# Metabolic pathways - Chlamydia trachomatis G/11074 (part 2 of 3)
KEGG pathway ctn01100
Organism: Chlamydia trachomatis G/11074 (Prokaryotes > Bacteria > Chlamydiota > Chlamydia)
The steps and any description are KEGG's general ones. This genome's genes are matched to them by orthology.

[Reductive pentose phosphate cycle (Calvin cycle) (module M00165, partly present)]
13. From the product of step 11: D-Xylulose 5-phosphate <=> D-Ribulose 5-phosphate. Reaction R01529 (G11074_00625), as in step 4 of module M00004.
14. D-Ribulose 5-phosphate <=> D-Ribulose 1,5-bisphosphate. Reaction R01523. No gene is listed for this step.

[Riboflavin biosynthesis, plants and bacteria, GTP => riboflavin/FMN/FAD (module M00125, partly present)]
1. GTP <=> 2,5-Diamino-6-(5-phospho-D-ribosylamino)pyrimidin-4(3H)-one. Reaction R00425 (G11074_03865), as in step 1 of module M00840.
2. 2,5-Diamino-6-(5-phospho-D-ribosylamino)pyrimidin-4(3H)-one <=> 5-Amino-6-(5'-phosphoribosylamino)uracil. 2,5-Diamino-6-(5-phospho-D-ribosylamino)pyrimidin-4(3H)-one + H2O <=> 5-Amino-6-(5'-phosphoribosylamino)uracil + Ammonia (R03459, EC 3.5.4.26). Catalysed by diaminohydroxyphosphoribosylaminopyrimidine deaminase / 5-amino-6-(5-phosphoribosylamino)uracil reductase: G11074_03860.
3. 5-Amino-6-(5'-phosphoribosylamino)uracil <=> 5-Amino-6-(5'-phospho-D-ribitylamino)uracil. 5-Amino-6-(5'-phospho-D-ribitylamino)uracil + NADP+ <=> 5-Amino-6-(5'-phosphoribosylamino)uracil + NADPH + H+ (R03458, EC 1.1.1.193). Catalysed by diaminohydroxyphosphoribosylaminopyrimidine deaminase / 5-amino-6-(5-phosphoribosylamino)uracil reductase: G11074_03860.
4. 5-Amino-6-(5'-phospho-D-ribitylamino)uracil <=> 5-Amino-6-(1-D-ribitylamino)uracil. Reaction R07280. No gene is listed for this step.
5. New starting compound: D-Ribulose 5-phosphate <=> L-3,4-Dihydroxybutan-2-one 4-phosphate. D-Ribulose 5-phosphate <=> L-3,4-Dihydroxybutan-2-one 4-phosphate + Formate (R07281, EC 4.1.99.12). Catalysed by 3,4-dihydroxy 2-butanone 4-phosphate synthase / GTP cyclohydrolase II: G11074_03865.
6. 5-Amino-6-(1-D-ribitylamino)uracil + L-3,4-Dihydroxybutan-2-one 4-phosphate <=> 6,7-Dimethyl-8-(D-ribityl)lumazine. 5-Amino-6-(1-D-ribitylamino)uracil + L-3,4-Dihydroxybutan-2-one 4-phosphate <=> 6,7-Dimethyl-8-(D-ribityl)lumazine + 2 H2O + Orthophosphate (R04457, EC 2.5.1.78). Catalysed by 6,7-dimethyl-8-ribityllumazine synthase: ribH (G11074_03870).
7. 6,7-Dimethyl-8-(D-ribityl)lumazine <=> Riboflavin. 2 6,7-Dimethyl-8-(D-ribityl)lumazine <=> Riboflavin + 5-Amino-6-(1-D-ribitylamino)uracil (R00066, EC 2.5.1.9). Catalysed by riboflavin synthase: G11074_02095.
8. Riboflavin <=> FMN. ATP + Riboflavin <=> ADP + FMN (R00549, EC 2.7.1.26). Catalysed by riboflavin kinase / FMN adenylyltransferase: G11074_00480.
9. FMN <=> FAD. ATP + FMN <=> Diphosphate + FAD (R00161, EC 2.7.7.2). Catalysed by riboflavin kinase / FMN adenylyltransferase: G11074_00480.

[KDO2-lipid A biosynthesis, Raetz pathway, LpxL-LpxM type (module M00060, partly present)]
1. UDP-N-acetyl-alpha-D-glucosamine <=> UDP-3-O-(3-hydroxytetradecanoyl)-N-acetylglucosamine. (3R)-3-Hydroxytetradecanoyl-[acyl-carrier protein] + UDP-N-acetyl-alpha-D-glucosamine <=> Acyl-carrier protein + UDP-3-O-(3-hydroxytetradecanoyl)-N-acetylglucosamine (R04567, EC 2.3.1.129). Catalysed by UDP-N-acetylglucosamine acyltransferase: G11074_02790.
2. UDP-3-O-(3-hydroxytetradecanoyl)-N-acetylglucosamine <=> UDP-3-O-(3-hydroxytetradecanoyl)-D-glucosamine. UDP-3-O-(3-hydroxytetradecanoyl)-N-acetylglucosamine + H2O <=> UDP-3-O-(3-hydroxytetradecanoyl)-D-glucosamine + Acetate (R04587, EC 3.5.1.108). Catalysed by UDP-3-O-[3-hydroxymyristoyl] N-acetylglucosamine deacetylase: lpxC (G11074_02800).
3. UDP-3-O-(3-hydroxytetradecanoyl)-D-glucosamine <=> UDP-2,3-bis(3-hydroxytetradecanoyl)glucosamine. UDP-3-O-(3-hydroxytetradecanoyl)-D-glucosamine + (3R)-3-Hydroxytetradecanoyl-[acyl-carrier protein] <=> UDP-2,3-bis(3-hydroxytetradecanoyl)glucosamine + Acyl-carrier protein (R04550, EC 2.3.1.191). Catalysed by UDP-3-O-[3-hydroxymyristoyl] glucosamine N-acyltransferase: lpxD (G11074_01250).
4. UDP-2,3-bis(3-hydroxytetradecanoyl)glucosamine <=> Lipid X. Reaction R04549. No gene is listed for this step.
5. UDP-2,3-bis(3-hydroxytetradecanoyl)glucosamine + Lipid X <=> Lipid A disaccharide. UDP-2,3-bis(3-hydroxytetradecanoyl)glucosamine + Lipid X <=> UDP + Lipid A disaccharide (R04606, EC 2.4.1.182). Catalysed by lipid-A-disaccharide synthase: lpxB (G11074_02125).
6. Lipid A disaccharide <=> 2,3,2'3'-Tetrakis(3-hydroxytetradecanoyl)-D-glucosaminyl-1,6-beta-D-glucosamine 1,4'-bisphosphate. ATP + Lipid A disaccharide <=> ADP + 2,3,2'3'-Tetrakis(3-hydroxytetradecanoyl)-D-glucosaminyl-1,6-beta-D-glucosamine 1,4'-bisphosphate (R04657, EC 2.7.1.130). Catalysed by tetraacyldisaccharide 4'-kinase: lpxK (G11074_02080).
7. 2,3,2'3'-Tetrakis(3-hydroxytetradecanoyl)-D-glucosaminyl-1,6-beta-D-glucosamine 1,4'-bisphosphate <=> 3-Deoxy-D-manno-octulosonyl-lipid IV(A). 2,3,2'3'-Tetrakis(3-hydroxytetradecanoyl)-D-glucosaminyl-1,6-beta-D-glucosamine 1,4'-bisphosphate + CMP-3-deoxy-D-manno-octulosonate <=> 3-Deoxy-D-manno-octulosonyl-lipid IV(A) + CMP (R04658, EC 2.4.99.12). Catalysed by 3-deoxy-D-manno-octulosonic-acid transferase: G11074_01070.
8. 3-Deoxy-D-manno-octulosonyl-lipid IV(A) <=> KDO2-lipid IVA. 3-Deoxy-D-manno-octulosonyl-lipid IV(A) + CMP-3-deoxy-D-manno-octulosonate <=> KDO2-lipid IVA + CMP (R05074, EC 2.4.99.13). Catalysed by 3-deoxy-D-manno-octulosonic-acid transferase: G11074_01070.
9. KDO2-lipid IVA <=> Lauroyl-KDO2-lipid IV(A). Dodecanoyl-[acyl-carrier protein] + KDO2-lipid IVA <=> Lauroyl-KDO2-lipid IV(A) + Acyl-carrier protein (R05146, EC 2.3.1.241). Catalysed by Kdo2-lipid IVA lauroyltransferase/acyltransferase: G11074_00055.
10. Lauroyl-KDO2-lipid IV(A) <=> KDO2-lipid A. Reaction R05075. No gene is listed for this step.

[Gluconeogenesis, oxaloacetate => fructose-6P (module M00003, partly present)]
1. Oxaloacetate <=> Phosphoenolpyruvate. GTP + Oxaloacetate <=> GDP + Phosphoenolpyruvate + CO2 (R00431, EC 4.1.1.32). Catalysed by phosphoenolpyruvate carboxykinase (GTP): G11074_03755. Alternatively: ITP + Oxaloacetate <=> IDP + Phosphoenolpyruvate + CO2 (R00726, EC 4.1.1.32). Catalysed by phosphoenolpyruvate carboxykinase (GTP): G11074_03755.
2. Phosphoenolpyruvate <=> 2-Phospho-D-glycerate. Reaction R00658 (eno), as in step 5 of module M00002.
3. 2-Phospho-D-glycerate <=> 3-Phospho-D-glycerate. Reaction R01518 (G11074_03815), as in step 4 of module M00002.
4. 3-Phospho-D-glycerate <=> 3-Phospho-D-glyceroyl phosphate. Reaction R01512 (pgk), as in step 3 of module M00002.
5. 3-Phospho-D-glyceroyl phosphate <=> D-Glyceraldehyde 3-phosphate. Reaction R01061 (G11074_02660), as in step 2 of module M00002.
6. D-Glyceraldehyde 3-phosphate <=> Glycerone phosphate. Reaction R01015 (tpiA), as in step 1 of module M00002.
7. Glycerone phosphate + D-Glyceraldehyde 3-phosphate <=> D-Fructose 1,6-bisphosphate. Reaction R01068 (G11074_01105), as in step 5 of module M00165.
8. D-Fructose 1,6-bisphosphate <=> D-Fructose 6-phosphate. Reaction R00762. No gene is listed for this step.

[C5 isoprenoid biosynthesis, non-mevalonate pathway (module M00096, partly present)]
1. D-Glyceraldehyde 3-phosphate + Pyruvate <=> 1-Deoxy-D-xylulose 5-phosphate. Pyruvate + D-Glyceraldehyde 3-phosphate <=> 1-Deoxy-D-xylulose 5-phosphate + CO2 (R05636, EC 2.2.1.7). Catalysed by 1-deoxy-D-xylulose-5-phosphate synthase: G11074_01700.
2. 1-Deoxy-D-xylulose 5-phosphate <=> 2-C-Methyl-D-erythritol 4-phosphate. 2-C-Methyl-D-erythritol 4-phosphate + NADP+ <=> 1-Deoxy-D-xylulose 5-phosphate + NADPH + H+ (R05688, EC 1.1.1.267). Catalysed by 1-deoxy-D-xylulose-5-phosphate reductoisomerase: G11074_00375.
3. 2-C-Methyl-D-erythritol 4-phosphate <=> 4-(Cytidine 5'-diphospho)-2-C-methyl-D-erythritol. 2-C-Methyl-D-erythritol 4-phosphate + CTP <=> 4-(Cytidine 5'-diphospho)-2-C-methyl-D-erythritol + Diphosphate (R05633, EC 2.7.7.60). Catalysed by 2-C-methyl-D-erythritol 4-phosphate cytidylyltransferase: ispD (G11074_02415).
4. 4-(Cytidine 5'-diphospho)-2-C-methyl-D-erythritol <=> 2-Phospho-4-(cytidine 5'-diphospho)-2-C-methyl-D-erythritol. 4-(Cytidine 5'-diphospho)-2-C-methyl-D-erythritol + ATP <=> 2-Phospho-4-(cytidine 5'-diphospho)-2-C-methyl-D-erythritol + ADP (R05634, EC 2.7.1.148). Catalysed by 4-diphosphocytidyl-2-C-methyl-D-erythritol kinase: G11074_04255.
5. 2-Phospho-4-(cytidine 5'-diphospho)-2-C-methyl-D-erythritol <=> 2-C-Methyl-D-erythritol 2,4-cyclodiphosphate. 2-Phospho-4-(cytidine 5'-diphospho)-2-C-methyl-D-erythritol <=> 2-C-Methyl-D-erythritol 2,4-cyclodiphosphate + CMP (R05637, EC 4.6.1.12). Catalysed by 2-C-methyl-D-erythritol 2,4-cyclodiphosphate synthase: ispF (G11074_02255).
6. 2-C-Methyl-D-erythritol 2,4-cyclodiphosphate <=> 1-Hydroxy-2-methyl-2-butenyl 4-diphosphate. 2-C-Methyl-D-erythritol 2,4-cyclodiphosphate + 2 Reduced ferredoxin <=> 1-Hydroxy-2-methyl-2-butenyl 4-diphosphate + H2O + 2 Oxidized ferredoxin (R08689, EC 1.17.7.1). Catalysed by (E)-4-hydroxy-3-methylbut-2-enyl-diphosphate synthase: G11074_00300. Alternatively: 1-Hydroxy-2-methyl-2-butenyl 4-diphosphate + H2O + Oxidized flavodoxin <=> 2-C-Methyl-D-erythritol 2,4-cyclodiphosphate + Reduced flavodoxin (R10859, EC 1.17.7.3). Catalysed by (E)-4-hydroxy-3-methylbut-2-enyl-diphosphate synthase: G11074_00300.
7. 1-Hydroxy-2-methyl-2-butenyl 4-diphosphate <=> Isopentenyl diphosphate. 1-Hydroxy-2-methyl-2-butenyl 4-diphosphate + 2 Reduced ferredoxin + 2 H+ <=> Isopentenyl diphosphate + 2 Oxidized ferredoxin + H2O (R05884, EC 1.17.7.4). Catalysed by 4-hydroxy-3-methylbut-2-en-1-yl diphosphate reductase: ispH (G11074_04570).
8. Isopentenyl diphosphate <=> Dimethylallyl diphosphate. Reaction R01123. No gene is listed for this step.

[Pimeloyl-ACP biosynthesis, BioC-BioH pathway, malonyl-ACP => pimeloyl-ACP (module M00572, partly present)]
1. Malonyl-[acyl-carrier protein] <=> Malonyl-[acp] methyl ester. Reaction R09543. No gene is listed for this step.
2. Malonyl-[acp] methyl ester <=> 3-Ketoglutaryl-[acp] methyl ester. Malonyl-[acp] methyl ester + Malonyl-[acyl-carrier protein] <=> 3-Ketoglutaryl-[acp] methyl ester + CO2 + Acyl-carrier protein (R10115, EC 2.3.1.179). Catalysed by 3-oxoacyl-[acyl-carrier-protein] synthase II: G11074_04075.
3. 3-Ketoglutaryl-[acp] methyl ester <=> 3-Hydroxyglutaryl-[acp] methyl ester. 3-Ketoglutaryl-[acp] methyl ester + NADPH + H+ <=> 3-Hydroxyglutaryl-[acp] methyl ester + NADP+ (R10116, EC 1.1.1.100). Catalysed by 3-oxoacyl-[acyl-carrier protein] reductase: fabG.
4. 3-Hydroxyglutaryl-[acp] methyl ester <=> Enoylglutaryl-[acp] methyl ester. 3-Hydroxyglutaryl-[acp] methyl ester <=> Enoylglutaryl-[acp] methyl ester + H2O (R10117, EC 4.2.1.59). Catalysed by 3-hydroxyacyl-[acyl-carrier-protein] dehydratase: fabZ.
5. Enoylglutaryl-[acp] methyl ester <=> Glutaryl-[acp] methyl ester. Enoylglutaryl-[acp] methyl ester + NADPH + H+ <=> Glutaryl-[acp] methyl ester + NADP+ (R10118, EC 1.3.1.10). Catalysed by enoyl-[acyl-carrier protein] reductase I: G11074_00540.
6. Glutaryl-[acp] methyl ester <=> 3-Ketopimeloyl-[acp] methyl ester. Glutaryl-[acp] methyl ester + Malonyl-[acyl-carrier protein] <=> 3-Ketopimeloyl-[acp] methyl ester + CO2 + Acyl-carrier protein (R10119, EC 2.3.1.179). Catalysed by 3-oxoacyl-[acyl-carrier-protein] synthase II: G11074_04075.
7. 3-Ketopimeloyl-[acp] methyl ester <=> 3-Hydroxypimeloyl-[acp] methyl ester. 3-Ketopimeloyl-[acp] methyl ester + NADPH + H+ <=> 3-Hydroxypimeloyl-[acp] methyl ester + NADP+ (R10120, EC 1.1.1.100). Catalysed by 3-oxoacyl-[acyl-carrier protein] reductase: fabG.
8. 3-Hydroxypimeloyl-[acp] methyl ester <=> Enoylpimeloyl-[acp] methyl ester. 3-Hydroxypimeloyl-[acp] methyl ester <=> Enoylpimeloyl-[acp] methyl ester + H2O (R10121, EC 4.2.1.59). Catalysed by 3-hydroxyacyl-[acyl-carrier-protein] dehydratase: fabZ.
9. Enoylpimeloyl-[acp] methyl ester <=> Pimeloyl-[acyl-carrier protein] methyl ester. Enoylpimeloyl-[acp] methyl ester + NADPH + H+ <=> Pimeloyl-[acyl-carrier protein] methyl ester + NADP+ (R10122, EC 1.3.1.10). Catalysed by enoyl-[acyl-carrier protein] reductase I: G11074_00540.
10. Pimeloyl-[acyl-carrier protein] methyl ester <=> Pimeloyl-[acyl-carrier protein]. Reaction R09725. No gene is listed for this step.

[Heme biosynthesis, bacteria, glutamyl-tRNA => coproporphyrin III => heme (module M00926, partly present)]
1. L-Glutamyl-tRNA(Glu) <=> (S)-4-Amino-5-oxopentanoate. Reaction R04109 (hemA), as in step 2 of module M00121.
2. (S)-4-Amino-5-oxopentanoate <=> 5-Aminolevulinate. Reaction R02272 (G11074_01080), as in step 3 of module M00121.
3. 5-Aminolevulinate <=> Porphobilinogen. Reaction R00036 (G11074_03330), as in step 4 of module M00121.
4. Porphobilinogen <=> Hydroxymethylbilane. Reaction R00084 (G11074_01535), as in step 5 of module M00121.
5. Hydroxymethylbilane <=> Uroporphyrinogen III. Reaction R03165 (hemD), as in step 6 of module M00121.
6. Uroporphyrinogen III <=> Coproporphyrinogen III. Reaction R03197 (hemE), as in step 7 of module M00121.
7. Coproporphyrinogen III <=> Coproporphyrin III. Coproporphyrinogen III + 3 Oxygen <=> Coproporphyrin III + 3 Hydrogen peroxide (R04178, EC 1.3.3.15). Catalysed by protoporphyrinogen/coproporphyrinogen III oxidase: G11074_03940.
8. Coproporphyrin III <=> Fe-coproporphyrin III. Fe-coproporphyrin III + 2 H+ <=> Coproporphyrin III + Fe2+ (R11329, EC 4.99.1.9). Catalysed by protoporphyrin/coproporphyrin ferrochelatase: hemH.
9. Fe-coproporphyrin III <=> Heme. Reaction R11522. No gene is listed for this step.

[Lysine biosynthesis, DAP aminotransferase pathway, aspartate => lysine (module M00527, partly present)]
1. L-Aspartate <=> 4-Phospho-L-aspartate. ATP + L-Aspartate <=> ADP + 4-Phospho-L-aspartate (R00480, EC 2.7.2.4). Catalysed by aspartate kinase: G11074_01875.
2. 4-Phospho-L-aspartate <=> L-Aspartate 4-semialdehyde. L-Aspartate 4-semialdehyde + Orthophosphate + NADP+ <=> 4-Phospho-L-aspartate + NADPH + H+ (R02291, EC 1.2.1.11). Catalysed by aspartate-semialdehyde dehydrogenase: G11074_01880.
3. L-Aspartate 4-semialdehyde <=> (2S,4S)-4-Hydroxy-2,3,4,5-tetrahydrodipicolinate. L-Aspartate 4-semialdehyde + Pyruvate <=> (2S,4S)-4-Hydroxy-2,3,4,5-tetrahydrodipicolinate + H2O (R10147, EC 4.3.3.7). Catalysed by 4-hydroxy-tetrahydrodipicolinate synthase: G11074_01870.
4. (2S,4S)-4-Hydroxy-2,3,4,5-tetrahydrodipicolinate <=> 2,3,4,5-Tetrahydrodipicolinate. 2,3,4,5-Tetrahydrodipicolinate + NAD+ + H2O <=> (2S,4S)-4-Hydroxy-2,3,4,5-tetrahydrodipicolinate + NADH + H+ (R04198, EC 1.17.1.8). Catalysed by 4-hydroxy-tetrahydrodipicolinate reductase: G11074_01885. Alternatively: 2,3,4,5-Tetrahydrodipicolinate + NADP+ + H2O <=> (2S,4S)-4-Hydroxy-2,3,4,5-tetrahydrodipicolinate + NADPH + H+ (R04199, EC 1.17.1.8). Catalysed by 4-hydroxy-tetrahydrodipicolinate reductase: G11074_01885.
5. 2,3,4,5-Tetrahydrodipicolinate <=> LL-2,6-Diaminoheptanedioate. LL-2,6-Diaminoheptanedioate + 2-Oxoglutarate <=> 2,3,4,5-Tetrahydrodipicolinate + L-Glutamate + H2O (R07613, EC 2.6.1.83). Catalysed by LL-diaminopimelate aminotransferase: G11074_02015.
6. LL-2,6-Diaminoheptanedioate <=> meso-2,6-Diaminoheptanedioate (R02735, EC 5.1.1.7). Catalysed by diaminopimelate epimerase: dapF (G11074_02230).
7. meso-2,6-Diaminoheptanedioate <=> L-Lysine. Reaction R00451. No gene is listed for this step.

[UDP-MurNAc biosynthesis, Fru-6P => UDP-MurNAc (module M00995, partly present)]
1. D-Fructose 6-phosphate <=> D-Glucosamine 6-phosphate. Reaction R00768 (G11074_04330), as in step 1 of module M00909.
2. D-Glucosamine 6-phosphate <=> alpha-D-Glucosamine 1-phosphate. Reaction R02060 (glmM), as in step 2 of module M00909.
3. alpha-D-Glucosamine 1-phosphate <=> N-Acetyl-alpha-D-glucosamine 1-phosphate. Reaction R05332 (G11074_03305), as in step 3 of module M00909.
4. N-Acetyl-alpha-D-glucosamine 1-phosphate <=> UDP-N-acetyl-alpha-D-glucosamine. Reaction R00416 (G11074_03780), as in step 4 of module M00909.
5. UDP-N-acetyl-alpha-D-glucosamine <=> UDP-N-acetyl-3-(1-carboxyvinyl)-D-glucosamine. Phosphoenolpyruvate + UDP-N-acetyl-alpha-D-glucosamine <=> UDP-N-acetyl-3-(1-carboxyvinyl)-D-glucosamine + Orthophosphate (R00660, EC 2.5.1.7). Catalysed by UDP-N-acetylglucosamine 1-carboxyvinyltransferase: G11074_02380.
6. UDP-N-acetyl-3-(1-carboxyvinyl)-D-glucosamine <=> UDP-N-acetylmuramate. UDP-N-acetylmuramate + NAD+ <=> UDP-N-acetyl-3-(1-carboxyvinyl)-D-glucosamine + NADH + H+ (R03191, EC 1.3.1.98). Catalysed by UDP-N-acetylmuramate dehydrogenase: murB (G11074_04410). Alternatively: UDP-N-acetylmuramate + NADP+ <=> UDP-N-acetyl-3-(1-carboxyvinyl)-D-glucosamine + NADPH + H+ (R03192, EC 1.3.1.98). Catalysed by UDP-N-acetylmuramate dehydrogenase: murB.

[Pyrimidine deoxyribonucleotide biosynthesis, UDP => dTTP (module M00938, partly present)]
1. UDP <=> dUDP. Reaction R02018 (G11074_04390, G11074_04395), as in step 7 of module M00053.
2. dUDP <=> dUTP. Reaction R02331 (ndk), as in step 8 of module M00053.
3. dUTP <=> dUMP. dUTP + H2O <=> dUMP + Diphosphate (R02100, EC 3.6.1.23). Catalysed by dUTP diphosphatase: dut (G11074_01500).
4. dUMP <=> dTMP. Reaction R02101 or R06613. No gene is listed for this step.
5. dTMP <=> dTDP. ATP + dTMP <=> ADP + dTDP (R02094, EC 2.7.4.9). Catalysed by dTMP kinase: tmk (G11074_00970).
6. dTDP <=> dTTP. ATP + dTDP <=> ADP + dTTP (R02093, EC 2.7.4.6). Catalysed by nucleoside-diphosphate kinase: ndk.

[Adenine ribonucleotide degradation, AMP => Urate (module M00958, partly present)]
1. AMP <=> IMP. Reaction R00181. No gene is listed for this step.
2. IMP <=> Inosine. IMP + H2O <=> Inosine + Orthophosphate (R01126, EC 3.1.3.5). Catalysed by 5'/3'-nucleotidase: surE (G11074_01120).
3. From the substrate of step 1: AMP <=> Adenosine. AMP + H2O <=> Adenosine + Orthophosphate (R00183, EC 3.1.3.5). Catalysed by 5'/3'-nucleotidase: surE.
4. Adenosine <=> Inosine. Adenosine + H2O <=> Inosine + Ammonia (R01560, EC 3.5.4.4). Catalysed by purine-nucleoside/S-methyl-5'-thioadenosine phosphorylase / adenosine deaminase: G11074_00295.
5. Inosine <=> Hypoxanthine. Inosine + Orthophosphate <=> Hypoxanthine + alpha-D-Ribose 1-phosphate (R01863, EC 2.4.2.1). Catalysed by purine-nucleoside/S-methyl-5'-thioadenosine phosphorylase / adenosine deaminase: G11074_00295.
6. Hypoxanthine <=> Xanthine. Reaction R01768 or R01769. No gene is listed for this step.
7. Xanthine <=> Urate. Reaction R02103 or R02107. No gene is listed for this step.

[C10-C20 isoprenoid biosynthesis, bacteria (module M00364, partly present)]
1. Dimethylallyl diphosphate + Isopentenyl diphosphate <=> Geranyl diphosphate. Dimethylallyl diphosphate + Isopentenyl diphosphate <=> Diphosphate + Geranyl diphosphate (R01658, EC 2.5.1.1). Catalysed by geranylgeranyl diphosphate synthase, type II: G11074_03300.
2. Geranyl diphosphate + Isopentenyl diphosphate <=> trans,trans-Farnesyl diphosphate. Geranyl diphosphate + Isopentenyl diphosphate <=> Diphosphate + trans,trans-Farnesyl diphosphate (R02003, EC 2.5.1.10). Catalysed by geranylgeranyl diphosphate synthase, type II: G11074_03300.
3. trans,trans-Farnesyl diphosphate + Isopentenyl diphosphate <=> Geranylgeranyl diphosphate. trans,trans-Farnesyl diphosphate + Isopentenyl diphosphate <=> Diphosphate + Geranylgeranyl diphosphate (R02061, EC 2.5.1.29). Catalysed by geranylgeranyl diphosphate synthase, type II: G11074_03300.

[CMP-KDO biosynthesis, ribulose-5P => CMP-KDO (module M00063, partly present)]
1. D-Ribulose 5-phosphate <=> D-Arabinose 5-phosphate. D-Arabinose 5-phosphate <=> D-Ribulose 5-phosphate (R01530, EC 5.3.1.13). Catalysed by arabinose-5-phosphate isomerase: G11074_02060.
2. D-Arabinose 5-phosphate <=> 3-Deoxy-D-manno-octulosonate 8-phosphate. 3-Deoxy-D-manno-octulosonate 8-phosphate + Orthophosphate <=> Phosphoenolpyruvate + D-Arabinose 5-phosphate + H2O (R03254, EC 2.5.1.55). Catalysed by 2-dehydro-3-deoxyphosphooctonate aldolase (KDO 8-P synthase): G11074_03450.
3. 3-Deoxy-D-manno-octulosonate 8-phosphate <=> 3-Deoxy-D-manno-octulosonate. Reaction R03350. No gene is listed for this step.
4. 3-Deoxy-D-manno-octulosonate <=> CMP-3-deoxy-D-manno-octulosonate. CTP + 3-Deoxy-D-manno-octulosonate <=> Diphosphate + CMP-3-deoxy-D-manno-octulosonate (R03351, EC 2.7.7.38). Catalysed by 3-deoxy-manno-octulosonate cytidylyltransferase (CMP-KDO synthetase): G11074_00940.

[C1-unit interconversion, prokaryotes (module M00140, partly present)]
1. Tetrahydrofolate <=> 5,10-Methylenetetrahydrofolate. 5,10-Methylenetetrahydrofolate + Glycine + H2O <=> Tetrahydrofolate + L-Serine (R00945, EC 2.1.2.1). Catalysed by glycine hydroxymethyltransferase: G11074_02240.
2. 5,10-Methylenetetrahydrofolate <=> 5,10-Methenyltetrahydrofolate. 5,10-Methylenetetrahydrofolate + NADP+ <=> 5,10-Methenyltetrahydrofolate + NADPH (R01220, EC 1.5.1.5). Catalysed by methylenetetrahydrofolate dehydrogenase (NADP+) / methenyltetrahydrofolate cyclohydrolase: G11074_00410.
3. 5,10-Methenyltetrahydrofolate <=> 10-Formyltetrahydrofolate. 5,10-Methenyltetrahydrofolate + H2O <=> 10-Formyltetrahydrofolate + H+ (R01655, EC 3.5.4.9). Catalysed by methylenetetrahydrofolate dehydrogenase (NADP+) / methenyltetrahydrofolate cyclohydrolase: G11074_00410.
4. 10-Formyltetrahydrofolate <=> Tetrahydrofolate. Reaction R00943. No gene is listed for this step.

[Adenine ribonucleotide biosynthesis, IMP => ADP,ATP (module M00049, partly present)]
1. IMP <=> N6-(1,2-Dicarboxyethyl)-AMP. Reaction R01135. No gene is listed for this step.
2. N6-(1,2-Dicarboxyethyl)-AMP <=> AMP. Reaction R01083. No gene is listed for this step.
3. AMP <=> ADP. ATP + AMP <=> 2 ADP (R00127, EC 2.7.4.3). Catalysed by adenylate kinase: adk (G11074_00660).
4. ADP <=> ATP. ATP + NDP <=> ADP + Nucleoside triphosphate (R00331, EC 2.7.4.6). Catalysed by nucleoside-diphosphate kinase: ndk.

[Guanine ribonucleotide biosynthesis, IMP => GDP,GTP (module M00050, partly present)]
1. IMP <=> Xanthosine 5'-phosphate. Reaction R01130. No gene is listed for this step.
2. Xanthosine 5'-phosphate <=> GMP. Reaction R01230 or R01231. No gene is listed for this step.
3. GMP <=> GDP. ATP + GMP <=> ADP + GDP (R00332, EC 2.7.4.8). Catalysed by guanylate kinase: gmk (G11074_00160).
4. GDP <=> GTP. ATP + GDP <=> ADP + GTP (R00330, EC 2.7.4.6). Catalysed by nucleoside-diphosphate kinase: ndk.

[Triacylglycerol biosynthesis (module M00089, partly present)]
1. sn-Glycerol 3-phosphate <=> 1-Acyl-sn-glycerol 3-phosphate. sn-Glycerol 3-phosphate + Acyl-CoA <=> 1-Acyl-sn-glycerol 3-phosphate + CoA (R00851, EC 2.3.1.15). Catalysed by glycerol-3-phosphate O-acyltransferase: G11074_04275.
2. 1-Acyl-sn-glycerol 3-phosphate <=> Phosphatidate. Phosphatidate + CoA <=> 1-Acyl-sn-glycerol 3-phosphate + Acyl-CoA (R02241, EC 2.3.1.51). Catalysed by 1-acyl-sn-glycerol-3-phosphate acyltransferase: G11074_02370, G11074_04100.
3. Phosphatidate <=> 1,2-Diacyl-sn-glycerol. Reaction R02239. No gene is listed for this step.
4. 1,2-Diacyl-sn-glycerol <=> Triacylglycerol. Reaction R02251. No gene is listed for this step.

[Lipoic acid biosynthesis, plants and bacteria, octanoyl-ACP => dihydrolipoyl-E2/H (module M00881, partly present)]
1. Octanoyl-[acp] <=> [Lipoyl-carrier protein E2]-N6-octanoyl-L-lysine. Reaction R12427. No gene is listed for this step.
2. [Lipoyl-carrier protein E2]-N6-octanoyl-L-lysine <=> Enzyme N6-(dihydrolipoyl)lysine. [Lipoyl-carrier protein E2]-N6-octanoyl-L-lysine + [Fe-S] cluster scaffold protein carrying a [4Fe-4S]2+ cluster + 2 S-Adenosyl-L-methionine + 2 Reduced [2Fe-2S] ferredoxin + 8 H+ <=> Enzyme N6-(dihydrolipoyl)lysine + [Fe-S] cluster scaffold protein + 2 Hydrogen sulfide + 4 Fe2+ + 2 L-Methionine + 2 5'-Deoxyadenosine + 2 Oxidized [2Fe-2S] ferredoxin (R12423, EC 2.8.1.8). Catalysed by lipoyl synthase: G11074_02935.
3. From the substrate of step 1: Octanoyl-[acp] <=> [Glycine cleavage system H]-N6-octanoyl-L-lysine. Reaction R12428. No gene is listed for this step.
4. [Glycine cleavage system H]-N6-octanoyl-L-lysine <=> Dihydrolipoylprotein. [Glycine cleavage system H]-N6-octanoyl-L-lysine + [Fe-S] cluster scaffold protein carrying a [4Fe-4S]2+ cluster + 2 S-Adenosyl-L-methionine + 2 Reduced [2Fe-2S] ferredoxin + 8 H+ <=> Dihydrolipoylprotein + [Fe-S] cluster scaffold protein + 2 Hydrogen sulfide + 4 Fe2+ + 2 L-Methionine + 2 5'-Deoxyadenosine + 2 Oxidized [2Fe-2S] ferredoxin (R12424, EC 2.8.1.8). Catalysed by lipoyl synthase: G11074_02935.

[Guanine ribonucleotide degradation, GMP => Urate (module M00959, partly present)]
1. GMP <=> Guanosine. GMP + H2O <=> Guanosine + Orthophosphate (R01227, EC 3.1.3.5). Catalysed by 5'/3'-nucleotidase: surE.
2. Guanosine <=> Guanine. Guanosine + Orthophosphate <=> Guanine + alpha-D-Ribose 1-phosphate (R02147, EC 2.4.2.1). Catalysed by purine-nucleoside/S-methyl-5'-thioadenosine phosphorylase / adenosine deaminase: G11074_00295.
3. Guanine <=> Xanthine. Reaction R01676. No gene is listed for this step.
4. Xanthine <=> Urate. Reaction R02103 or R02107. No gene is listed for this step.

[Further reactions]
5'-Methylthioadenosine <=> S-Methyl-5-thio-D-ribose 1-phosphate. 5'-Methylthioadenosine + Orthophosphate <=> Adenine + S-Methyl-5-thio-D-ribose 1-phosphate (R01402, EC 2.4.2.28). Catalysed by purine-nucleoside/S-methyl-5'-thioadenosine phosphorylase / adenosine deaminase: G11074_00295.
trans-Anhydromevalonate 5-phosphate <=> Isopentenyl phosphate. trans-Anhydromevalonate 5-phosphate <=> Isopentenyl phosphate + CO2 (R12895, EC 4.1.1.126). Catalysed by flavin prenyltransferase: G11074_01130.
D-Fructose 6-phosphate <=> D-Fructose 1,6-bisphosphate. ATP + D-Fructose 6-phosphate <=> ADP + D-Fructose 1,6-bisphosphate (R00756, EC 2.7.1.11). Catalysed by 6-phosphofructokinase 1: G11074_01055.
Glycine <=> Ammonia. Glycine + Tetrahydrofolate + NAD+ <=> 5,10-Methylenetetrahydrofolate + Ammonia + CO2 + NADH + H+ (R01221, EC 1.4.1.27). Catalysed by dihydrolipoyl dehydrogenase: G11074_02930; glycine cleavage system H protein: G11074_01445.
Demethylmenaquinol <=> Menaquinol. Demethylmenaquinol + S-Adenosyl-L-methionine <=> Menaquinol + S-Adenosyl-L-homocysteine (R09736, EC 2.1.1.163). Catalysed by demethylmenaquinone methyltransferase / 2-methoxy-6-polyprenyl-1,4-benzoquinol methylase: ubiE (G11074_02220).
4-Hydroxybenzoate + all-trans-Polyprenyl diphosphate <=> 4-Hydroxy-3-polyprenylbenzoate. all-trans-Polyprenyl diphosphate + 4-Hydroxybenzoate <=> 4-Hydroxy-3-polyprenylbenzoate + Diphosphate (R05000, EC 2.5.1.39). Catalysed by 4-hydroxybenzoate polyprenyltransferase: ubiA (G11074_01125).
4-Hydroxy-3-polyprenylbenzoate <=> 2-Polyprenylphenol. 2-Polyprenylphenol + CO2 <=> 4-Hydroxy-3-polyprenylbenzoate (R04985, EC 4.1.1.98). Catalysed by flavin prenyltransferase: G11074_01130.
2-Methoxy-6-all-trans-polyprenyl-1,4-benzoquinol <=> 5-Methoxy-2-methyl-3-(all-trans-polyprenyl)benzene-1,4-diol. S-Adenosyl-L-methionine + 2-Methoxy-6-all-trans-polyprenyl-1,4-benzoquinol <=> S-Adenosyl-L-homocysteine + 5-Methoxy-2-methyl-3-(all-trans-polyprenyl)benzene-1,4-diol (R09737, EC 2.1.1.201). Catalysed by demethylmenaquinone methyltransferase / 2-methoxy-6-polyprenyl-1,4-benzoquinol methylase: ubiE.
4-Methyl-2-oxopentanoate + Thiamin diphosphate <=> 3-Methyl-1-hydroxybutyl-ThPP + CO2 (R07601, EC 1.2.4.4). Catalysed by 2-oxoisovalerate dehydrogenase E1 component: G11074_01750.
3-Methyl-1-hydroxybutyl-ThPP + Enzyme N6-(lipoyl)lysine <=> [Dihydrolipoyllysine-residue (2-methylpropanoyl)transferase] S-(3-methylbutanoyl)dihydrolipoyllysine + Thiamin diphosphate (R07602, EC 1.2.4.4). Catalysed by 2-oxoisovalerate dehydrogenase E1 component: G11074_01750.
D-Mannose 6-phosphate <=> D-Mannose 1-phosphate (R01818, EC 5.4.2.8). Catalysed by phosphomannomutase: G11074_01515.
Oxaloacetate <=> L-Aspartate. L-Aspartate + 2-Oxoglutarate <=> Oxaloacetate + L-Glutamate (R00355, EC 2.6.1.1). Catalysed by aspartate aminotransferase: G11074_03350.
Anthraniloyl-CoA <=> 2-Methylquinolin-4-ol. Anthraniloyl-CoA + 2 Malonyl-CoA <=> 2-Methylquinolin-4-ol + 3 CO2 + 3 CoA (R12049, EC 2.3.1.-). Catalysed by acyl carrier protein: acpP (G11074_01215).
Indoleglycerol phosphate <=> Indole. Indoleglycerol phosphate <=> Indole + D-Glyceraldehyde 3-phosphate (R02340, EC 4.2.1.20). Catalysed by tryptophan synthase alpha chain: G11074_00880; tryptophan synthase beta chain: G11074_00875.
Pimeloyl-[acyl-carrier protein] <=> 8-Amino-7-oxononanoate. Pimeloyl-[acyl-carrier protein] + L-Alanine <=> 8-Amino-7-oxononanoate + Acyl-carrier protein + CO2 (R10124, EC 2.3.1.47). Catalysed by 8-amino-7-oxononanoate synthase: G11074_04110.
Pimeloyl-CoA <=> 8-Amino-7-oxononanoate. Pimeloyl-CoA + L-Alanine <=> 8-Amino-7-oxononanoate + CoA + CO2 (R03210, EC 2.3.1.47). Catalysed by 8-amino-7-oxononanoate synthase: G11074_04110.
Starch <=> Maltodextrin. Starch + n H2O <=> (n+1) Maltodextrin (R11261, EC 3.2.1.68). Catalysed by isoamylase: G11074_00225.
3-[(1-Carboxyvinyl)oxy]benzoate <=> 6-Amino-6-deoxyfutalosine. S-Adenosyl-L-methionine + 3-[(1-Carboxyvinyl)oxy]benzoate + H2O <=> 6-Amino-6-deoxyfutalosine + L-Methionine + HCO3- (R10667, EC 2.5.1.120). Catalysed by aminodeoxyfutalosine synthase: G11074_02210.
Dehypoxanthine futalosine <=> Cyclic dehypoxanthine futalosine. Dehypoxanthine futalosine + S-Adenosyl-L-methionine <=> Cyclic dehypoxanthine futalosine + 5'-Deoxyadenosine + L-Methionine (R08588, EC 1.21.98.1). Catalysed by cyclic dehypoxanthinyl futalosine synthase: G11074_04060.
Indoleglycerol phosphate <=> L-Tryptophan. L-Serine + Indoleglycerol phosphate <=> L-Tryptophan + D-Glyceraldehyde 3-phosphate + H2O (R02722, EC 4.2.1.20). Catalysed by tryptophan synthase alpha chain: G11074_00880; tryptophan synthase beta chain: G11074_00875.
